SRR9205690.asm1 (Gibbons-Lab/2021_microbiome_course_data): Stickland Reaction
Organism: an organism or community that the file does not name
3 reactions and 2 genes.
The model file names no subsystems; reactions are grouped by the subsystem or pathway that their identifiers have in BiGG, VMH, KEGG or MetaCyc, so a group may be only a fragment of its pathway.

1. Branched-chain-amino-acid transaminase (ILETA2)
   (S)-3-Methyl-2-oxopentanoate + L-Glutamate <-> 2-Oxoglutarate + L-Isoleucine  (cytosol)
   Genes: k141_43_52

2. OIVD2E
   (S)-3-Methyl-2-oxopentanoate + CoA + 4 H+ + NAD+ -> CO2 + 2-methylbutanoyl-CoA + NADH  (cytosol)

3. VOR2bE
   3-Methyl-2-oxobutanoate + CoA + Oxidized ferredoxin -> CO2 + Reduced ferredoxin + H+ + Isobutyryl-CoA  (cytosol)
   Genes: k141_68_156